# Cardiolipin Biosynthesis CL(18:1(11Z)/18:2(9Z,12Z)/20:0/20:4(5Z,8Z,11Z,14Z)) (SMP0099611, PW100634)

Organism: Drosophila melanogaster
Category: Metabolic

## Description
Cardiolipin (CL) is an important component of the inner mitochondrial membrane where it constitutes about 20% of the total lipid composition. It is essential for the optimal function of numerous enzymes that are involved in mitochondrial energy metabolism (Wikipedia). Cardiolipin biosynthesis occurs mainly in the mitochondria, but there also exists an alternative synthesis route for CDP-diacylglycerol that takes place in the endoplasmic reticulum. This second route may supplement this pathway. All membrane-localized enzymes are coloured dark green in the image. First, dihydroxyacetone phosphate (or glycerone phosphate) from glycolysis is used by the cytosolic enzyme glycerol-3-phosphate dehydrogenase [NAD(+)] to synthesize sn-glycerol 3-phosphate. Second, the mitochondrial outer membrane enzyme glycerol-3-phosphate acyltransferase esterifies an acyl-group to the sn-1 position of sn-glycerol 3-phosphate to form 1-acyl-sn-glycerol 3-phosphate (lysophosphatidic acid or LPA). Third, the enzyme 1-acyl-sn-glycerol-3-phosphate acyltransferase converts LPA into phosphatidic acid (PA or 1,2-diacyl-sn-glycerol 3-phosphate) by esterifying an acyl-group to the sn-2 position of the glycerol backbone. PA is then transferred to the inner mitochondrial membrane to continue cardiolipin synthesis. Fourth, magnesium-dependent phosphatidate cytidylyltransferase catalyzes the conversion of PA into CDP-diacylglycerol. Fifth, CDP-diacylglycerol--glycerol-3-phosphate 3-phosphatidyltransferase synthesizes phosphatidylglycerophosphate (PGP). Sixth, phosphatidylglycerophosphatase and protein-tyrosine phosphatase dephosphorylates PGP to form phosphatidylglycerol (PG). Last, cardiolipin synthase catalyzes the synthesis of cardiolipin by transferring a phosphatidyl group from a second CDP-diacylglycerol to PG. It requires a divalent metal cation cofactor.

## Steps
1. NADH + Dihydroxyacetone phosphate + Hydrogen Ion => NAD + Glycerol 3-phosphate; enzyme: Glycerol-3-phosphate dehydrogenase [NAD(+)], cytoplasmic (Gpdh)
2. Glycerol 3-phosphate + cis-Vaccenoyl-CoA => Coenzyme A + LPA(18:1(11Z)/0:0); enzyme: BcDNA.GH07066 (mino)
3. Linoleoyl-CoA + LPA(18:1(11Z)/0:0) => Coenzyme A + PA(18:1(11Z)/18:2(9Z,12Z)); enzyme: 1-acyl-sn-glycerol-3-phosphate acyltransferase (Agpat1)
4. Transport: PA(18:1(11Z)/18:2(9Z,12Z)) [Mitochondrial Outer Membrane] => PA(18:1(11Z)/18:2(9Z,12Z)) [Mitochondrial Inner Membrane]
5. PA(18:1(11Z)/18:2(9Z,12Z)) + Cytidine triphosphate => CDP-DG(18:1(11Z)/18:2(9Z,12Z)) + Pyrophosphate; enzyme: Phosphatidate cytidylyltransferase (CdsA-RA); EC 2.7.7.41
6. CDP-DG(18:1(11Z)/18:2(9Z,12Z)) + Glycerol 3-phosphate => Cytidine monophosphate + PGP(18:1(11Z)/18:2(9Z,12Z)); enzyme: CDP-diacylglycerol--glycerol-3-phosphate 3-phosphatidyltransferase (PL D); EC 2.7.8.5
7. PGP(18:1(11Z)/18:2(9Z,12Z)) + Water => PG(18:1(11Z)/18:2(9Z,12Z)) + Phosphate; enzyme: Phosphatidylglycerophosphatase and protein-tyrosine phosphatase 1 (PTPMT1)
8. PG(18:1(11Z)/18:2(9Z,12Z)) + CDP-DG(20:0/20:4(5Z,8Z,11Z,14Z)) => Cytidine monophosphate + CL(18:1(11Z)/18:2(9Z,12Z)/20:0/20:4(5Z,8Z,11Z,14Z)); enzyme: Probable cardiolipin synthase (CMP-forming) (CLS)

## Linked pathways
Glycolysis via Dihydroxyacetone phosphate

## Proteins
Phosphatidate cytidylyltransferase (CdsA-RA, B6IDT4); BcDNA.GH07066 (mino, Q9Y137); 1-acyl-sn-glycerol-3-phosphate acyltransferase (Agpat1, Q9VYJ4); Glycerol-3-phosphate dehydrogenase [NAD(+)], cytoplasmic (Gpdh, Q9VML0); CDP-diacylglycerol--glycerol-3-phosphate 3-phosphatidyltransferase (PL D, Q9VE36); Phosphatidylglycerophosphatase and protein-tyrosine phosphatase 1 (PTPMT1, Q9VCI6); Probable cardiolipin synthase (CMP-forming) (CLS, Q9VBN4)

## Metabolites
CDP-DG(18:1(11Z)/18:2(9Z,12Z)); CDP-DG(20:0/20:4(5Z,8Z,11Z,14Z)); CL(18:1(11Z)/18:2(9Z,12Z)/20:0/20:4(5Z,8Z,11Z,14Z)); Coenzyme A; Cytidine monophosphate; Cytidine triphosphate; Dihydroxyacetone phosphate; Glycerol 3-phosphate; Hydrogen Ion; LPA(18:1(11Z)/0:0); Linoleoyl-CoA; NAD; NADH; PA(18:1(11Z)/18:2(9Z,12Z)); PG(18:1(11Z)/18:2(9Z,12Z)); PGP(18:1(11Z)/18:2(9Z,12Z)); Phosphate; Pyrophosphate; Water; cis-Vaccenoyl-CoA